Alternate Carbon and Nitrogen source, Dipeptide Metabolism in an organism or community that the file does not name
Subsystem of SRR9222086.asm1 (Gibbons-Lab/2021_microbiome_course_data), a genome-scale metabolic model of an organism or community that the file does not name. It holds 13 reactions and 2 genes.
The model file names no subsystems; reactions are grouped by the subsystem or pathway that their identifiers have in BiGG, VMH, KEGG or MetaCyc, so a group may be only a fragment of its pathway.

1. Aminopeptidase  Ala His
   L alaninylhistidine + H2O => L-Alanine + L-Histidine  (cytosol)
   Genes: k141_198_74 or k141_226_1

2. Aminopeptidase  Ala Leu
   L alaninylleucine + H2O => L-Alanine + L-Leucine  (cytosol)
   Genes: k141_198_74 or k141_226_1

3. Hydrolysis of Leucylleucine in the small intestine for cellular uptake, EC 3.4.13
   H2O + Leucylleucine <=> 2 L-Leucine  (cytosol)
   Genes: k141_198_74 or k141_226_1

4. Aminopeptidase  Ala Thr
   L alaninylthreonine + H2O => L-Alanine + L-Threonine  (cytosol)
   Genes: k141_198_74 or k141_226_1

5. Aminopeptidase  Ala Trp
   L alaninyltryptophan + H2O => L-Alanine + L-Tryptophan  (cytosol)
   Genes: k141_198_74 or k141_226_1

6. Aminopeptidase  Gly Gln
   L glycinylglutamine + H2O => L-Glutamine + Glycine  (cytosol)
   Genes: k141_198_74 or k141_226_1

7. Aminopeptidase  Gly Glu
   L glycinylglutamate + H2O => L-Glutamate + Glycine  (cytosol)
   Genes: k141_198_74 or k141_226_1

8. Aminopeptidase  Gly Met
   L Glycinylmethionine + H2O => Glycine + L-Methionine  (cytosol)
   Genes: k141_198_74 or k141_226_1

9. Aminopeptidase  Gly Ser
   L glycinylserine + H2O => Glycine + L-Serine  (cytosol)
   Genes: k141_198_74 or k141_226_1

10. Aminopeptidase  His Gly
   H2O + L histidinylglycine => Glycine + L-Histidine  (cytosol)
   Genes: k141_198_74 or k141_226_1

11. Aminopeptidase  His His
   H2O + L histidinylhistidine => 2 L-Histidine  (cytosol)
   Genes: k141_198_74 or k141_226_1

12. Hydrolysis of glycylycine for uptake
   Glycylglycine + H2O => 2 Glycine  (cytosol)
   Genes: k141_198_74 or k141_226_1

13. Hydrolysis of glycylphenylalanine, EC 3.4.11.2
   Glycylphenylalanine + H2O => Glycine + L-Phenylalanine  (cytosol)
   Genes: k141_198_74 or k141_226_1